EMBL GEMs Clostridium disporicum 2789STDY5834856: Transport, Inner Membrane
Organism: Clostridium disporicum 2789STDY5834856
79 reactions and 31 genes.
The model file names no subsystems; reactions are grouped by the subsystem or pathway that their identifiers have in BiGG, VMH, KEGG or MetaCyc, so a group may be only a fragment of its pathway.

1. 1,2 diacylglycerol transport via flipping (periplasm to cytoplasm, n-C12:0) (12DGR120tipp)
   1,2-Diacyl-sn-glycerol (didodecanoyl, n-C12:0) [periplasm] => 1,2-Diacyl-sn-glycerol (didodecanoyl, n-C12:0) [cytosol]

2. 1,2 diacylglycerol transport via flipping (periplasm to cytoplasm, n-C14:0) (12DGR140tipp)
   1,2-Diacyl-sn-glycerol (ditetradecanoyl, n-C14:0) [periplasm] => 1,2-Diacyl-sn-glycerol (ditetradecanoyl, n-C14:0) [cytosol]

3. 1,2 diacylglycerol transport via flipping (periplasm to cytoplasm, n-C16:0) (12DGR160tipp)
   1,2-Diacyl-sn-glycerol (dihexadecanoyl, n-C16:0) [periplasm] => 1,2-Diacyl-sn-glycerol (dihexadecanoyl, n-C16:0) [cytosol]

4. 1,2 diacylglycerol transport via flipping (periplasm to cytoplasm, n-C16:1) (12DGR161tipp)
   1,2-Diacyl-sn-glycerol (dihexadec-9-enoyl, n-C16:1) [periplasm] => 1,2-Diacyl-sn-glycerol (dihexadec-9-enoyl, n-C16:1) [cytosol]

5. 1,2 diacylglycerol transport via flipping (periplasm to cytoplasm, n-C18:0) (12DGR180tipp)
   1,2-Diacyl-sn-glycerol (dioctadecanoyl, n-C18:0) [periplasm] => 1,2-Diacyl-sn-glycerol (dioctadecanoyl, n-C18:0) [cytosol]

6. 1,2 diacylglycerol transport via flipping (periplasm to cytoplasm, n-C18:1) (12DGR181tipp)
   1,2-Diacyl-sn-glycerol (dioctadec-11-enoyl, n-C18:1) [periplasm] => 1,2-Diacyl-sn-glycerol (dioctadec-11-enoyl, n-C18:1) [cytosol]

7. 2-Acyl-sn-glycero-3-phosphoethanolamine (n-C12:0) transporter via facilitated diffusion (periplasm) (2AGPE120tipp)
   2-Acyl-sn-glycero-3-phosphoethanolamine (n-C12:0) [periplasm] => 2-Acyl-sn-glycero-3-phosphoethanolamine (n-C12:0) [cytosol]

8. 2-Acyl-sn-glycero-3-phosphoethanolamine (n-C14:0) transporter via facilitated diffusion (periplasm) (2AGPE140tipp)
   2-Acyl-sn-glycero-3-phosphoethanolamine (n-C14:0) [periplasm] => 2-Acyl-sn-glycero-3-phosphoethanolamine (n-C14:0) [cytosol]

9. 2-Acyl-sn-glycero-3-phosphoethanolamine (n-C14:1) transporter via facilitated diffusion (periplasm) (2AGPE141tipp)
   2-Acyl-sn-glycero-3-phosphoethanolamine (n-C14:1) [periplasm] => 2-Acyl-sn-glycero-3-phosphoethanolamine (n-C14:1) [cytosol]

10. 2-Acyl-sn-glycero-3-phosphoethanolamine (n-C16:0) transporter via facilitated diffusion (periplasm) (2AGPE160tipp)
   2-Acyl-sn-glycero-3-phosphoethanolamine (n-C16:0) [periplasm] => 2-Acyl-sn-glycero-3-phosphoethanolamine (n-C16:0) [cytosol]

11. 2-Acyl-sn-glycero-3-phosphoethanolamine (n-C16:1) transporter via facilitated diffusion (periplasm) (2AGPE161tipp)
   2-Acyl-sn-glycero-3-phosphoethanolamine (n-C16:1) [periplasm] => 2-Acyl-sn-glycero-3-phosphoethanolamine (n-C16:1) [cytosol]

12. 2-Acyl-sn-glycero-3-phosphoethanolamine (n-C18:0) transporter via facilitated diffusion (periplasm) (2AGPE180tipp)
   2-Acyl-sn-glycero-3-phosphoethanolamine (n-C18:0) [periplasm] => 2-Acyl-sn-glycero-3-phosphoethanolamine (n-C18:0) [cytosol]

13. 2-Acyl-sn-glycero-3-phosphoethanolamine (n-C18:1) transporter via facilitated diffusion (periplasm) (2AGPE181tipp)
   2-Acyl-sn-glycero-3-phosphoethanolamine (n-C18:1) [periplasm] => 2-Acyl-sn-glycero-3-phosphoethanolamine (n-C18:1) [cytosol]

14. 2-Acyl-sn-glycero-3-phosphoglycerol (n-C16:0) transporter via facilitated diffusion (periplasm) (2AGPG160tipp)
   2-Acyl-sn-glycero-3-phosphoglycerol (n-C16:0) [periplasm] => 2-Acyl-sn-glycero-3-phosphoglycerol (n-C16:0) [cytosol]

15. 2-Acyl-sn-glycero-3-phosphoglycerol (n-C18:0) transporter via facilitated diffusion (periplasm) (2AGPG180tipp)
   2-Acyl-sn-glycero-3-phosphoglycerol (n-C18:0) [periplasm] => 2-Acyl-sn-glycero-3-phosphoglycerol (n-C18:0) [cytosol]

16. 2-Acyl-sn-glycero-3-phosphoglycerol (n-C18:1) transporter via facilitated diffusion (periplasm) (2AGPG181tipp)
   2-Acyl-sn-glycero-3-phosphoglycerol (n-C18:1) [periplasm] => 2-Acyl-sn-glycero-3-phosphoglycerol (n-C18:1) [cytosol]

17. 4-hydroxybenzoaldehyde transport in via proton symport  (periplasm) (4HBALDt2pp)
   H+ [periplasm] + 4-Hydroxybenzaldehyde [periplasm] => H+ [cytosol] + 4-Hydroxybenzaldehyde [cytosol]

18. 4 hydroxyphenylacetate transport in via proton symport periplasm (4HOXPACt2pp)
   H+ [periplasm] + 4-Hydroxyphenylacetate [periplasm] => H+ [cytosol] + 4-Hydroxyphenylacetate [cytosol]
   Genes: WP_055266187.1

19. N-Acetyl-D-glucosamine transport via PEP:Pyr PTS  (periplasm) (ACGAptspp)
   Phosphoenolpyruvate [cytosol] + N-Acetyl-D-glucosamine [periplasm] => N-Acetyl-D-glucosamine 6-phosphate [cytosol] + Pyruvate [cytosol]
   Genes: WP_032118696.1 and WP_055266673.1

20. Adenine transport via proton symport (reversible) (periplasm) (ADEt2rpp)
   Adenine [periplasm] + H+ [periplasm] <=> Adenine [cytosol] + H+ [cytosol]
   Genes: WP_055267207.1

21. Adenosine transport in via proton symport (periplasm) (ADNt2pp)
   Adenosine [periplasm] + H+ [periplasm] <=> Adenosine [cytosol] + H+ [cytosol]

22. Arginine/agmatine antiport (periplasm) (ARGAGMt7pp)
   Agmatine [cytosol] + L-Arginine [periplasm] <=> L-Arginine [cytosol] + Agmatine [periplasm]
   Genes: WP_055264650.1

23. L-aspartate transport in via proton symport (periplasm) (ASPt2pp)
   L-Aspartate [periplasm] + H+ [periplasm] => L-Aspartate [cytosol] + H+ [cytosol]
   Genes: WP_055263371.1

24. Benzaldehyde transport in via proton symport (periplasm) (BZALt2pp)
   H+ [periplasm] + Benzaldehyde [periplasm] => H+ [cytosol] + Benzaldehyde [cytosol]

25. Cellobiose transport via PEPPyr PTS (CELBpts)
   Phosphoenolpyruvate [cytosol] + Cellobiose [extracellular space] => Pyruvate [cytosol] + 6pgg c [cytosol]
   Genes: (WP_032118696.1 and WP_055266864.1 and WP_055267085.1) or (WP_032118696.1 and WP_055264383.1 and WP_055266433.1 and WP_055266516.1 and WP_055267085.1)

26. Cytidine transport in via proton symport (periplasm) (CYTDt2pp)
   Cytidine [periplasm] + H+ [periplasm] <=> Cytidine [cytosol] + H+ [cytosol]

27. D-arabinose transport via proton antiport (periplasm) (DARBt3ipp)
   H+ [periplasm] + D Arabinose [cytosol] => H+ [cytosol] + D Arabinose [periplasm]
   Genes: WP_055265132.1

28. Deoxy D ribose transport via proton symport periplasm (DRIBtpp)
   H+ [periplasm] + Deoxyribose [periplasm] <=> H+ [cytosol] + Deoxyribose [cytosol]

29. Iron (II) transport via ABC system (GTP) (periplasm) (FE2Gabcpp)
   GTP [cytosol] + H2O [cytosol] + Fe2+ [periplasm] => Fe2+ [cytosol] + GDP [cytosol] + H+ [cytosol] + Phosphate [cytosol]
   Genes: WP_055265905.1

30. Iron (III) transport via ABC system (GTP) (periplasm) (FE3Gabcpp)
   GTP [cytosol] + H2O [cytosol] + Fe3+ [periplasm] => Fe3+ [cytosol] + GDP [cytosol] + H+ [cytosol] + Phosphate [cytosol]
   Genes: WP_055265905.1

31. Fructose transport via PEP:Pyr PTS (f6p generating) (periplasm) (FRUpts2pp)
   Phosphoenolpyruvate [cytosol] + D-Fructose [periplasm] => D-Fructose 6-phosphate [cytosol] + Pyruvate [cytosol]
   Genes: WP_032118696.1 and WP_055266616.1 and WP_055266618.1 and WP_055266620.1

32. D-galactose transport via ABC system (periplasm) (GALabcpp), EC 3.6.3.17
   ATP [cytosol] + H2O [cytosol] + D-Galactose [periplasm] => ADP [cytosol] + D-Galactose [cytosol] + H+ [cytosol] + Phosphate [cytosol]
   Genes: WP_055267486.1 and WP_055267488.1 and WP_055267578.1

33. D-glucose transport via ABC system (periplasm) (GLCabcpp), EC 3.6.3.17
   ATP [cytosol] + H2O [cytosol] + D-Glucose [periplasm] => ADP [cytosol] + D-Glucose [cytosol] + H+ [cytosol] + Phosphate [cytosol]
   Genes: WP_055267486.1 and WP_055267488.1 and WP_055267578.1

34. D-glucose transport via PEP:Pyr PTS (periplasm) (GLCptspp)
   Phosphoenolpyruvate [cytosol] + D-Glucose [periplasm] => D-Glucose 6-phosphate [cytosol] + Pyruvate [cytosol]
   Genes: (WP_032118696.1 and WP_055266675.1) or (WP_032118696.1 and WP_055266616.1 and WP_055266618.1 and WP_055266620.1)

35. L-glutamate transport via proton symport, reversible (periplasm) (GLUt2rpp)
   L-Glutamate [periplasm] + H+ [periplasm] <=> L-Glutamate [cytosol] + H+ [cytosol]
   Genes: WP_055263371.1

36. Glycerol transport via channel (periplasm) (GLYCtpp)
   Glycerol [cytosol] <=> Glycerol [periplasm]
   Genes: none (spontaneous)

37. Guanosine transport in via proton symport (periplasm) (GSNt2pp)
   Guanosine [periplasm] + H+ [periplasm] => Guanosine [cytosol] + H+ [cytosol]

38. Guanine transport in via proton symport (periplasm) (GUAt2pp)
   Guanine [periplasm] + H+ [periplasm] => Guanine [cytosol] + H+ [cytosol]
   Genes: WP_055267207.1

39. H2O transport via diffusion (periplasm) (H2Otpp)
   H2O [periplasm] <=> H2O [cytosol]
   Genes: none (spontaneous)

40. Hypoxanthine transport in via proton symport (periplasm) (HXANt2pp)
   H+ [periplasm] + Hypoxanthine [periplasm] => H+ [cytosol] + Hypoxanthine [cytosol]
   Genes: WP_055267207.1

41. Maltose transport via PEP:Pyr PTS (periplasm) (MALTptspp)
   Phosphoenolpyruvate [cytosol] + Maltose [periplasm] => Maltose 6'-phosphate [cytosol] + Pyruvate [cytosol]
   Genes: WP_032118696.1 and WP_055266675.1

42. Nitrogen exchange, diffusion (periplasm) (N2trpp)
   Nitrogen [periplasm] <=> Nitrogen [cytosol]

43. NMN permease (periplasm) (NMNPtpp)
   NMN [periplasm] => NMN [cytosol]

44. Phosphatidate transport via ABC system (n-C12:0, periplasm) (PA120abcpp)
   ATP [cytosol] + H2O [cytosol] + 1,2-didodecanoyl-sn-glycerol 3-phosphate [cytosol] => ADP [cytosol] + H+ [cytosol] + Phosphate [cytosol] + 1,2-didodecanoyl-sn-glycerol 3-phosphate [periplasm]
   Genes: WP_055265907.1 or WP_084758999.1

45. Phosphatidate transport via ABC system (n-C14:0, periplasm) (PA140abcpp)
   ATP [cytosol] + H2O [cytosol] + 1,2-ditetradecanoyl-sn-glycerol 3-phosphate [cytosol] => ADP [cytosol] + H+ [cytosol] + Phosphate [cytosol] + 1,2-ditetradecanoyl-sn-glycerol 3-phosphate [periplasm]
   Genes: WP_055265907.1 or WP_084758999.1

46. Phosphatidate transport via ABC system (n-C16:0, periplasm) (PA160abcpp)
   ATP [cytosol] + H2O [cytosol] + 1,2-dihexadecanoyl-sn-glycerol 3-phosphate [cytosol] => ADP [cytosol] + H+ [cytosol] + Phosphate [cytosol] + 1,2-dihexadecanoyl-sn-glycerol 3-phosphate [periplasm]
   Genes: WP_055265907.1 or WP_084758999.1

47. Phosphatidate transport via ABC system (n-C16:1, periplasm) (PA161abcpp)
   ATP [cytosol] + H2O [cytosol] + 1,2-dihexadec-9-enoyl-sn-glycerol 3-phosphate [cytosol] => ADP [cytosol] + H+ [cytosol] + Phosphate [cytosol] + 1,2-dihexadec-9-enoyl-sn-glycerol 3-phosphate [periplasm]
   Genes: WP_055265907.1 or WP_084758999.1

48. Phosphatidate transport via ABC system (n-C18:0, periplasm) (PA180abcpp)
   ATP [cytosol] + H2O [cytosol] + 1,2-dioctadecanoyl-sn-glycerol 3-phosphate [cytosol] => ADP [cytosol] + H+ [cytosol] + Phosphate [cytosol] + 1,2-dioctadecanoyl-sn-glycerol 3-phosphate [periplasm]
   Genes: WP_055265907.1 or WP_084758999.1

49. Phosphatidate transport via ABC system (n-C18:1, periplasm) (PA181abcpp)
   ATP [cytosol] + H2O [cytosol] + 1,2-dioctadec-11-enoyl-sn-glycerol 3-phosphate [cytosol] => ADP [cytosol] + H+ [cytosol] + Phosphate [cytosol] + 1,2-dioctadec-11-enoyl-sn-glycerol 3-phosphate [periplasm]
   Genes: WP_055265907.1 or WP_084758999.1

50. Phosphatidylethanolamine transport via ABC system (n-C12:0, periplasm) (PE120abcpp)
   ATP [cytosol] + H2O [cytosol] + Phosphatidylethanolamine (didodecanoyl, n-C12:0) [cytosol] => ADP [cytosol] + H+ [cytosol] + Phosphate [cytosol] + Phosphatidylethanolamine (didodecanoyl, n-C12:0) [periplasm]
   Genes: WP_055265907.1 or WP_055265908.1 or WP_084758999.1

51. Phosphatidylethanolamine transport via ABC system (n-C14:0, periplasm) (PE140abcpp)
   ATP [cytosol] + H2O [cytosol] + Phosphatidylethanolamine (ditetradecanoyl, n-C14:0) [cytosol] => ADP [cytosol] + H+ [cytosol] + Phosphate [cytosol] + Phosphatidylethanolamine (ditetradecanoyl, n-C14:0) [periplasm]
   Genes: WP_055265907.1 or WP_084758999.1

52. Phosphatidylethanolamine transport via ABC system (n-C14:1, periplasm) (PE141abcpp)
   ATP [cytosol] + H2O [cytosol] + Phosphatidylethanolamine (ditetradec-7-enoyl, n-C14:1) [cytosol] => ADP [cytosol] + H+ [cytosol] + Phosphate [cytosol] + Phosphatidylethanolamine (ditetradec-7-enoyl, n-C14:1) [periplasm]
   Genes: WP_055265907.1 or WP_084758999.1

53. Phosphatidylethanolamine transport via ABC system (n-C16:0, periplasm) (PE160abcpp)
   ATP [cytosol] + H2O [cytosol] + Phosphatidylethanolamine (dihexadecanoyl, n-C16:0) [cytosol] => ADP [cytosol] + H+ [cytosol] + Phosphate [cytosol] + Phosphatidylethanolamine (dihexadecanoyl, n-C16:0) [periplasm]
   Genes: WP_055265907.1 or WP_055265908.1 or WP_084758999.1

54. Phosphatidylethanolamine transport via ABC system (n-C16:1, periplasm) (PE161abcpp)
   ATP [cytosol] + H2O [cytosol] + Phosphatidylethanolamine (dihexadec-9enoyl, n-C16:1) [cytosol] => ADP [cytosol] + H+ [cytosol] + Phosphate [cytosol] + Phosphatidylethanolamine (dihexadec-9enoyl, n-C16:1) [periplasm]
   Genes: WP_055265907.1 or WP_055265908.1 or WP_084758999.1

55. Phosphatidylethanolamine transport via ABC system (n-C18:0, periplasm) (PE180abcpp)
   ATP [cytosol] + H2O [cytosol] + Phosphatidylethanolamine (dioctadecanoyl, n-C18:0) [cytosol] => ADP [cytosol] + H+ [cytosol] + Phosphate [cytosol] + Phosphatidylethanolamine (dioctadecanoyl, n-C18:0) [periplasm]
   Genes: WP_055265907.1 or WP_055265908.1 or WP_084758999.1

56. Phosphatidylethanolamine transport via ABC system (n-C18:1, periplasm) (PE181abcpp)
   ATP [cytosol] + H2O [cytosol] + Phosphatidylethanolamine (dioctadec-11-enoyl, n-C18:1) [cytosol] => ADP [cytosol] + H+ [cytosol] + Phosphate [cytosol] + Phosphatidylethanolamine (dioctadec-11-enoyl, n-C18:1) [periplasm]
   Genes: WP_055265907.1 or WP_055265908.1 or WP_084758999.1

57. Phosphatidylglycerol transport via ABC system (n-C12:0, periplasm) (PG120abcpp)
   ATP [cytosol] + H2O [cytosol] + Phosphatidylglycerol (didodecanoyl, n-C12:0) [cytosol] => ADP [cytosol] + H+ [cytosol] + Phosphate [cytosol] + Phosphatidylglycerol (didodecanoyl, n-C12:0) [periplasm]
   Genes: WP_055265907.1 or WP_084758999.1

58. Phosphatidylglycerol transport via ABC system (n-C14:0, periplasm) (PG140abcpp)
   ATP [cytosol] + H2O [cytosol] + Phosphatidylglycerol (ditetradecanoyl, n-C14:0) [cytosol] => ADP [cytosol] + H+ [cytosol] + Phosphate [cytosol] + Phosphatidylglycerol (ditetradecanoyl, n-C14:0) [periplasm]
   Genes: WP_055265907.1 or WP_084758999.1

59. Phosphatidylglycerol transport via ABC system (n-C16:0, periplasm) (PG160abcpp)
   ATP [cytosol] + H2O [cytosol] + Phosphatidylglycerol (dihexadecanoyl, n-C16:0) [cytosol] => ADP [cytosol] + H+ [cytosol] + Phosphate [cytosol] + Phosphatidylglycerol (dihexadecanoyl, n-C16:0) [periplasm]
   Genes: WP_055265907.1 or WP_084758999.1

60. Phosphatidylglycerol transport via ABC system (n-C16:1, periplasm) (PG161abcpp)
   ATP [cytosol] + H2O [cytosol] + Phosphatidylglycerol (dihexadec-9-enoyl, n-C16:1) [cytosol] => ADP [cytosol] + H+ [cytosol] + Phosphate [cytosol] + Phosphatidylglycerol (dihexadec-9-enoyl, n-C16:1) [periplasm]
   Genes: WP_055265907.1 or WP_084758999.1

61. Phosphatidylglycerol transport via ABC system (n-C18:0, periplasm) (PG180abcpp)
   ATP [cytosol] + H2O [cytosol] + Phosphatidylglycerol (dioctadecanoyl, n-C18:0) [cytosol] => ADP [cytosol] + H+ [cytosol] + Phosphate [cytosol] + Phosphatidylglycerol (dioctadecanoyl, n-C18:0) [periplasm]
   Genes: WP_055265907.1 or WP_084758999.1

62. Phosphatidylglycerol transport via ABC system (n-C18:1, periplasm) (PG181abcpp)
   ATP [cytosol] + H2O [cytosol] + Phosphatidylglycerol (dioctadec-11-enoyl, n-C18:1) [cytosol] => ADP [cytosol] + H+ [cytosol] + Phosphate [cytosol] + Phosphatidylglycerol (dioctadec-11-enoyl, n-C18:1) [periplasm]
   Genes: WP_055265907.1 or WP_084758999.1

63. Phosphatidylglycerophosphate transport via ABC system (n-C12:0, periplasm) (PGP120abcpp)
   ATP [cytosol] + H2O [cytosol] + Phosphatidylglycerophosphate (didodecanoyl, n-C12:0) [cytosol] => ADP [cytosol] + H+ [cytosol] + Phosphate [cytosol] + Phosphatidylglycerophosphate (didodecanoyl, n-C12:0) [periplasm]
   Genes: WP_055265907.1 or WP_055265908.1 or WP_084758999.1

64. Phosphatidylglycerophosphate transport via ABC system (n-C14:0, periplasm) (PGP140abcpp)
   ATP [cytosol] + H2O [cytosol] + Phosphatidylglycerophosphate (ditetradecanoyl, n-C14:0) [cytosol] => ADP [cytosol] + H+ [cytosol] + Phosphate [cytosol] + Phosphatidylglycerophosphate (ditetradecanoyl, n-C14:0) [periplasm]
   Genes: WP_055265907.1 or WP_084758999.1

65. Phosphatidylglycerophosphate transport via ABC system (n-C16:0, periplasm) (PGP160abcpp)
   ATP [cytosol] + H2O [cytosol] + Phosphatidylglycerophosphate (dihexadecanoyl, n-C16:0) [cytosol] => ADP [cytosol] + H+ [cytosol] + Phosphate [cytosol] + Phosphatidylglycerophosphate (dihexadecanoyl, n-C16:0) [periplasm]
   Genes: WP_055265907.1 or WP_055265908.1 or WP_084758999.1

66. Phosphatidylglycerophosphate transport via ABC system (n-C16:1, periplasm) (PGP161abcpp)
   ATP [cytosol] + H2O [cytosol] + Phosphatidylglycerophosphate (dihexadec-9-enoyl, n-C16:1) [cytosol] => ADP [cytosol] + H+ [cytosol] + Phosphate [cytosol] + Phosphatidylglycerophosphate (dihexadec-9-enoyl, n-C16:1) [periplasm]
   Genes: WP_055265907.1 or WP_055265908.1 or WP_084758999.1

67. Phosphatidylglycerophosphate transport via ABC system (n-C18:0, periplasm) (PGP180abcpp)
   ATP [cytosol] + H2O [cytosol] + Phosphatidylglycerophosphate (dioctadecanoyl, n-C18:0) [cytosol] => ADP [cytosol] + H+ [cytosol] + Phosphate [cytosol] + Phosphatidylglycerophosphate (dioctadecanoyl, n-C18:0) [periplasm]
   Genes: WP_055265907.1 or WP_055265908.1 or WP_084758999.1

68. Phosphatidylglycerophosphate transport via ABC system (n-C18:1, periplasm) (PGP181abcpp)
   ATP [cytosol] + H2O [cytosol] + Phosphatidylglycerophosphate (dioctadec-11-enoyl, n-C18:1) [cytosol] => ADP [cytosol] + H+ [cytosol] + Phosphate [cytosol] + Phosphatidylglycerophosphate (dioctadec-11-enoyl, n-C18:1) [periplasm]
   Genes: WP_055265907.1 or WP_055265908.1 or WP_084758999.1

69. Inorganic diphosphatase (one proton translocation) (periplasm) (PPA_1pp), EC 3.6.1.1
   H2O [cytosol] + Diphosphate [cytosol] => 2 Phosphate [cytosol] + H+ [periplasm]
   Genes: WP_055268123.1

70. Propanal transport via channel (periplasm) (PPALtpp)
   Propanal [cytosol] <=> Propanal [periplasm]

71. Pyruvate transport via sodium symport (PYRt4pp)
   Sodium [periplasm] + Pyruvate [periplasm] => Sodium [cytosol] + Pyruvate [cytosol]

72. Sucrose transport via PEP:Pyr  (periplasm) (SUCptspp)
   Phosphoenolpyruvate [cytosol] + Sucrose [periplasm] => Pyruvate [cytosol] + Sucrose 6-phosphate [cytosol]
   Genes: WP_055264352.1

73. Trehalose transport via PEP:Pyr PTS (periplasm) (TREptspp), EC 2.7.1.69
   Phosphoenolpyruvate [cytosol] + Trehalose [periplasm] => Pyruvate [cytosol] + Alpha,alpha'-Trehalose 6-phosphate [cytosol]
   Genes: WP_032118696.1 and WP_055264461.1 and WP_055266675.1

74. UHBZ1t LPAREN pp RPAREN (UHBZ1t_pp)
   H+ [periplasm] + 4-Hydroxybenzoate [periplasm] <=> 4-Hydroxybenzoate [cytosol] + H+ [cytosol]

75. Uridine transport in via proton symport (periplasm) (URIt2pp)
   H+ [periplasm] + Uridine [periplasm] <=> H+ [cytosol] + Uridine [cytosol]

76. Arsenate reversible transport via symport (periplasm) (ASO4rt2rpp)
   H+ [periplasm] + Arsenate [periplasm] <=> Arsenate [cytosol] + H+ [cytosol]
   Genes: WP_055263834.1

77. Arsenate transporter via sodium antiport (periplasm) (ASO4t4pp)
   Arsenate [cytosol] + Sodium [periplasm] => Sodium [cytosol] + Arsenate [periplasm]

78. Glutathione export via ABC system (cytoplasm to periplasm) (GTHRDabc2pp)
   ATP [cytosol] + Reduced glutathione [cytosol] + H2O [cytosol] => ADP [cytosol] + H+ [cytosol] + Phosphate [cytosol] + Reduced glutathione [periplasm]

79. Reduced glutathione via ABC system (periplasm) (GTHRDabcpp)
   ATP [cytosol] + H2O [cytosol] + Reduced glutathione [periplasm] => ADP [cytosol] + Reduced glutathione [cytosol] + H+ [cytosol] + Phosphate [cytosol]
   Genes: WP_055262692.1 and WP_055265158.1 and WP_055268031.1 and WP_084758964.1

Genes: WP_055266187.1, WP_032118696.1, WP_055266673.1, WP_055267207.1, WP_055264650.1, WP_055263834.1, WP_055263371.1, WP_055266864.1, WP_055267085.1, WP_055264383.1, WP_055266433.1, WP_055266516.1, WP_055265132.1, WP_055265905.1, WP_055266616.1, WP_055266618.1, WP_055266620.1, WP_055267486.1, WP_055267488.1, WP_055267578.1, WP_055266675.1, WP_055262692.1, WP_055265158.1, WP_055268031.1, WP_084758964.1, WP_055265907.1, WP_084758999.1, WP_055265908.1, WP_055268123.1, WP_055264352.1, WP_055264461.1